glycerol degradation I in Escherichia coli str. K-12 substr. MG1655
Subsystem of iJO1366 (benit005/ADI_pathway), a genome-scale metabolic model of Escherichia coli str. K-12 substr. MG1655. It holds 1 reaction.
The model file names no subsystems; reactions are grouped by the subsystem or pathway that their identifiers have in BiGG, VMH, KEGG or MetaCyc, so a group may be only a fragment of its pathway.

Boundary reactions, extracellular space, leaves the system: Glycerol.